# Cardiolipin Biosynthesis CL(18:2(9Z,12Z)/16:0/16:1(9Z)/16:0) (SMP0216852)

Organism: Homo sapiens
Category: Metabolic

## Summary
Cardiolipin (CL) is an important component of the inner mitochondrial membrane where it constitutes about 20% of the total lipid composition. It is essential for the optimal function of numerous enzymes that are involved in mitochondrial energy metabolism (Wikipedia). Cardiolipin biosynthesis occurs mainly in the mitochondria, but there also exists an alternative synthesis route for CDP-diacylglycerol that takes place in the endoplasmic reticulum. This second route may supplement this pathway. All membrane-localized enzymes are coloured dark green in the image. First, dihydroxyacetone phosphate (or glycerone phosphate) from glycolysis is used by the cytosolic enzyme glycerol-3-phosphate dehydrogenase [NAD(+)] to synthesize sn-glycerol 3-phosphate. Second, the mitochondrial outer membrane enzyme glycerol-3-phosphate acyltransferase esterifies an acyl-group to the sn-1 position of sn-glycerol 3-phosphate to form 1-acyl-sn-glycerol 3-phosphate (lysophosphatidic acid or LPA). Third, the enzyme 1-acyl-sn-glycerol-3-phosphate acyltransferase converts LPA into phosphatidic acid (PA or 1,2-diacyl-sn-glycerol 3-phosphate) by esterifying an acyl-group to the sn-2 position of the glycerol backbone. PA is then transferred to the inner mitochondrial membrane to continue cardiolipin synthesis. Fourth, magnesium-dependent phosphatidate cytidylyltransferase catalyzes the conversion of PA into CDP-diacylglycerol. Fifth, CDP-diacylglycerol--glycerol-3-phosphate 3-phosphatidyltransferase synthesizes phosphatidylglycerophosphate (PGP). Sixth, phosphatidylglycerophosphatase and protein-tyrosine phosphatase dephosphorylates PGP to form phosphatidylglycerol (PG). Last, cardiolipin synthase catalyzes the synthesis of cardiolipin by transferring a phosphatidyl group from a second CDP-diacylglycerol to PG. It requires a divalent metal cation cofactor.

## References
PMID 16678169, PMID 21173190, PMID 22409430, PMID 18238778, PMID 16460752, PMID 24549054, PMID 7772607, PMID 14702039, PMID 17974005